Generated from BioCyc Pathway/Genome Database (SystemsBioinformatics/pub-data): GLYCOLYSIS, GLYCOLYSIS-E-D
Organism: Pseudomonas putida KT2440
4 reactions.

1. 6PFRUCTPHOS-RXN, EC 2.7.1.11
   beta-D-fructofuranose 6-phosphate + ATP → beta-D-fructose 1,6-bisphosphate + ADP + H+  (CCO-CYTOSOL)
   Note: BIOCYC: 6PFRUCTPHOS-RXN

2. 2-Phospho-D-glycerate 2,3-phosphomutase, EC 5.4.2.11
   2-phospho-D-glycerate ⇌ 3-phospho-D-glycerate  (CCO-CYTOSOL)
   Note: BIOCYC: RXN-15513

3. RXN-15511
   a [protein]-L-histidine + 2,3-diphospho-D-glycerate ⇌ a [protein]-Npi-phospho-L-histidine + 3-phospho-D-glycerate  (CCO-CYTOSOL)
   Note: BIOCYC: RXN-15511

4. RXN-15510
   2-phospho-D-glycerate + a [protein]-Npi-phospho-L-histidine ⇌ a [protein]-L-histidine + 2,3-diphospho-D-glycerate  (CCO-CYTOSOL)
   Note: BIOCYC: RXN-15510